Cardiolipin Biosynthesis CL(20:2(11Z,14Z)/20:5(5Z,8Z,11Z,14Z,17Z)/18:2(9Z,12Z)/18:0) (SMP0337492)

Organism: Mus musculus
Category: Metabolite Pathway / Metabolic

Description:
Cardiolipin (CL) is an important component of the inner mitochondrial membrane where it constitutes about 20% of the total lipid composition. It is essential for the optimal function of numerous enzymes that are involved in mitochondrial energy metabolism (Wikipedia). Cardiolipin biosynthesis occurs mainly in the mitochondria, but there also exists an alternative synthesis route for CDP-diacylglycerol that takes place in the endoplasmic reticulum. This second route may supplement this pathway. All membrane-localized enzymes are coloured dark green in the image. First, dihydroxyacetone phosphate (or glycerone phosphate) from glycolysis is used by the cytosolic enzyme glycerol-3-phosphate dehydrogenase [NAD(+)] to synthesize sn-glycerol 3-phosphate. Second, the mitochondrial outer membrane enzyme glycerol-3-phosphate acyltransferase esterifies an acyl-group to the sn-1 position of sn-glycerol 3-phosphate to form 1-acyl-sn-glycerol 3-phosphate (lysophosphatidic acid or LPA). Third, the enzyme 1-acyl-sn-glycerol-3-phosphate acyltransferase converts LPA into phosphatidic acid (PA or 1,2-diacyl-sn-glycerol 3-phosphate) by esterifying an acyl-group to the sn-2 position of the glycerol backbone. PA is then transferred to the inner mitochondrial membrane to continue cardiolipin synthesis. Fourth, magnesium-dependent phosphatidate cytidylyltransferase catalyzes the conversion of PA into CDP-diacylglycerol. Fifth, CDP-diacylglycerol--glycerol-3-phosphate 3-phosphatidyltransferase synthesizes phosphatidylglycerophosphate (PGP). Sixth, phosphatidylglycerophosphatase and protein-tyrosine phosphatase dephosphorylates PGP to form phosphatidylglycerol (PG). Last, cardiolipin synthase catalyzes the synthesis of cardiolipin by transferring a phosphatidyl group from a second CDP-diacylglycerol to PG. It requires a divalent metal cation cofactor.

Reactions among these elements:
1. Dihydroxyacetone phosphate + NADH => Glycerol 3-phosphate + NAD; enzyme: Glycerol-3-phosphate dehydrogenase [NAD(+)], cytoplasmic (Gpd1)
2. Eicosadienoyl-CoA + Glycerol 3-phosphate => Coenzyme A + LysoPA(20:2(11Z,14Z)/0:0); enzyme: Glycerol-3-phosphate acyltransferase (Gpam)
3. LysoPA(20:2(11Z,14Z)/0:0) + Eicosapentaenoyl-CoA => Coenzyme A + PA(20:2(11Z,14Z)/20:5(5Z,8Z,11Z,14Z,17Z)); enzyme: 1-Acyl-sn-glycerol-3-phosphate acyltransferase epsilon

Proteins:
Glycerol-3-phosphate dehydrogenase [NAD(+)], cytoplasmic (Gpd1, P13707); Glycerol-3-phosphate dehydrogenase [NAD(+)], cytoplasmic (Gpd1, Q5DTS5); 1-Acyl-sn-glycerol-3-phosphate acyltransferase epsilon (Agpat5, Q9D1E8); 1-acyl-sn-glycerol-3-phosphate acyltransferase epsilon (Agpat5, Q8CGN6); Phosphatidate cytidylyltransferase 2 (Cds2, Q99L43); Phosphatidate cytidylyltransferase 2 (Cds2, Q6NSU1); CDP-diacylglycerol--glycerol-3-phosphate 3-phosphatidyltransferase, mitochondrial (Pgs1, Q8BHF7); CDP-diacylglycerol--glycerol-3-phosphate 3-phosphatidyltransferase, mitochondrial (Pgs1, Q8R4R7); Phosphatidylglycerophosphatase and protein-tyrosine phosphatase 1 (Ptpmt1, Q66GT5); Phosphatidylglycerophosphatase and protein-tyrosine phosphatase 1 (Ptpmt1, Q9D622); Glycerol-3-phosphate acyltransferase; Cardiolipin synthase

Genes in the diagram:
Gpam, Crls1

Metabolites:
CDP-DG(18:2(9Z,12Z)/18:0); Coenzyme A; Cytidine monophosphate; Cytidine triphosphate; Dihydroxyacetone phosphate; Eicosadienoyl-CoA; Eicosapentaenoyl-CoA; Glycerol 3-phosphate; Hydrogen Ion; LysoPA(20:2(11Z,14Z)/0:0); NAD; NADH; PA(20:2(11Z,14Z)/20:5(5Z,8Z,11Z,14Z,17Z)); PG(16:0/16:0); Phosphate; Pyrophosphate; Water

References:
PMID 3027100, PMID 3755721, PMID 3015943, PMID 1721057, PMID 16682971, PMID 16141072